GCA_000011065.1 (dienerlab/2026_strain_course): PWY-8140
Organism: an organism or community that the file does not name
5 reactions and 3 genes.

- L-Glutamine <-> D-Glutamine in the cytosol. glutamine racemase (EC 5.1.1.10, 5.1.1.1), encoded by AE015928_1_1435 or AE015928_1_4206 or AE015928_1_4246. KEGG R00579; MetaNetX MNXR106589.
- L-Serine <-> D-Serine in the cytosol. serine racemase (EC 5.1.1.10, 5.1.1.1), encoded by AE015928_1_1435 or AE015928_1_4206 or AE015928_1_4246. KEGG R00589; MetaNetX MNXR104348.
- Ornithine <-> D-Ornithine in the cytosol. ornithine racemase (EC 5.1.1.10, 5.1.1.1), encoded by AE015928_1_1435 or AE015928_1_4206 or AE015928_1_4246. KEGG R00672; MetaNetX MNXR106636.
- L-Cysteine <-> D-Cysteine in the cytosol. 2-Amino-3-mercaptopropionic acid racemase (EC 5.1.1.10, 5.1.1.1), encoded by AE015928_1_1435 or AE015928_1_4206 or AE015928_1_4246. KEGG R00903; MetaNetX MNXR106740.
- L-Amino acid <-> D-Amino acid in the cytosol. amino-acid racemase (EC 5.1.1.10, 5.1.1.1), encoded by AE015928_1_1435 or AE015928_1_4206 or AE015928_1_4246. KEGG R01265; MetaNetX MNXR106895.